Citric Acid Cycle in Rhodovulum sulfidophilum AB26
Subsystem of EMBL GEMs Rhodovulum sulfidophilum AB26, a genome-scale metabolic model of Rhodovulum sulfidophilum AB26. It holds 9 reactions and 10 genes.
The model file names no subsystems; reactions are grouped by the subsystem or pathway that their identifiers have in BiGG, VMH, KEGG or MetaCyc, so a group may be only a fragment of its pathway.

- CoA + S Succinyldihydrolipoamide → Succinyl-CoA + Dihydrolipoamide in the cytosol. Oxoglutarate dehydrogenase (dihydrolipoamide S-succinyltransferase) (EC 2.3.1.61), encoded by WP_075784398.1.
- ATP + CoA + Succinate ⇌ ADP + Phosphate + Succinyl-CoA in the cytosol. Succinyl-CoA synthetase (ADP-forming) (EC 6.2.1.5), encoded by WP_075784394.1 and WP_075784395.1.
- Fumarate + H2O ⇌ L-Malate in the cytosol. Fumarase (EC 4.2.1.2), encoded by WP_075786307.1.
- L-Malate + NAD+ ⇌ H+ + NADH + Oxaloacetate in the cytosol. Malate dehydrogenase (EC 1.1.1.37), encoded by WP_075784841.1 or WP_075785282.1 or WP_075786692.1.
- Acetyl-CoA + H2O + Oxaloacetate → Citrate + CoA + H+ in the cytosol. Citrate synthase (EC 2.3.3.3), encoded by WP_075785691.1.
- Citrate ⇌ Isocitrate in the cytosol. Aconitase (EC 4.2.1.3), encoded by WP_075785010.1.
- Cis-Aconitate + H2O ⇌ Isocitrate in the cytosol. Aconitase (half-reaction B, Isocitrate hydro-lyase) (EC 4.2.1.3), encoded by WP_075785010.1.
- Isocitrate + NADP+ ⇌ 2-Oxoglutarate + CO2 + NADPH in the cytosol. Isocitrate dehydrogenase (NADP) (EC 1.1.1.42), encoded by WP_075785715.1.
- Citrate ⇌ Cis-Aconitate + H2O in the cytosol. Aconitase (half-reaction A, Citrate hydro-lyase) (EC 4.2.1.3), encoded by WP_075785010.1.